Path2Models BMID000000142297: Streptomycin biosynthesis
Organism: Arthrobacter sp. Rue61a
7 reactions and 14 genes.
The model assigns no subsystems; reactions are grouped by the KEGG pathway of their KEGG reaction, so a group may be only a fragment of its pathway. Arrows are two-way because the pipeline did not curate directions.

- H(+) + beta-D-glucose 6-phosphate(2-) + ADP ⇌ ATP + D-glucopyranose in the intracellular. ATP:D-glucose 6-phosphotransferase (EC 2.7.1.1, 2.7.1.2), encoded by ARUE_232p01260 or ARUE_c07750 or ARUE_c13820 or ARUE_c15980.
- beta-D-glucose 6-phosphate(2-) ⇌ 1D-myo-inositol 3-phosphate(2-) in the intracellular. 1D-myo-inositol-3-phosphate lyase (isomerizing) (EC 5.5.1.4), encoded by ARUE_c30440.
- H2O + 1D-myo-inositol 3-phosphate(2-) ⇌ myo-inositol + phosphate in the intracellular. 1D-myo-Inositol 3-phosphate phosphohydrolase (EC 3.1.3.25), encoded by ARUE_c13500.
- H(+) + NADH(2-) + 2,4,6/3,5-pentahydroxycyclohexanone ⇌ myo-inositol + NAD(+) in the intracellular. myo-Inositol:NAD+ 2-oxidoreductase (EC 1.1.1.18), encoded by ARUE_c18170 or ARUE_c21350 or ARUE_c21440 or ARUE_c21460 or ARUE_c21470.
- H2O + dTDP-4-dehydro-6-deoxy-alpha-D-glucose ⇌ dTDP-alpha-D-glucose in the intracellular. dTDPglucose 4,6-hydro-lyase (EC 4.2.1.46), encoded by ARUE_c23200.
- H(+) + diphosphate(3-) + dTDP-alpha-D-glucose ⇌ H(+) + dTTP(3-) + alpha-D-glucose 1-phosphate(2-) in the intracellular. dTTP:alpha-D-glucose-1-phosphate thymidylyltransferase (EC 2.7.7.24, 2.7.7.33), encoded by ARUE_c23210.
- beta-D-glucose 6-phosphate(2-) ⇌ alpha-D-glucose 1-phosphate(2-) in the intracellular. alpha-D-Glucose 1-phosphate 1,6-phosphomutase (EC 5.4.2.2, 5.4.2.5), encoded by ARUE_c00920.